One subsystem of AGORA2 Streptococcus pneumoniae GA06083, a genome-scale metabolic model of Streptococcus pneumoniae GA06083, version 2.01: 3 reactions.

- H2O + hyaluronan → D-glucuronate + hyaluronan degradation product 1 in the extracellular space. beta-glucuronidase, hyaluronan degradation (EC 3.2.1.31), no gene assigned.
- H2O + hyaluronan degradation product 1 → N-acetyl-D-glucosamine + hyaluronan biosynthesis, precursor 1 in the extracellular space. beta-N-acetylhexosaminidase, hyaluronan degradation (EC 3.2.1.52), no gene assigned.
- 2 H2O + hyaluronan biosynthesis, precursor 1 → N-acetyl-D-glucosamine + D-glucuronate in the extracellular space. beta-glucuronidase, hyaluronan degradation (EC 3.2.1.31), no gene assigned.

Subsystem: Hyaluronan metabolism